De Novo Triacylglycerol Biosynthesis TG(10:0/12:0/8:0) (SMP0158562, PW160231)

Organism: Bos taurus
Category: Metabolite Pathway / Metabolic
Propagated by homology from SMP0026686

Description
A triglyceride (TG, triacylglycerol, TAG, or triacylglyceride) is an ester derived from glycerol and three fatty acids. Triglycerides are the main constituents of body fat in humans and other animals, as well as vegetable fat. They are also present in the blood to enable the bidirectional transference of adipose fat and blood glucose from the liver, and are a major component of human skin oils. (Wikipedia) De novo biosynthesis of triglycerides is also known as the phosphatidic acid pathway, and it is mainly associated with the liver and adipose tissue. All membrane-localized enzymes are coloured dark green in the image. First, dihydroxyacetone phosphate (or glycerone phosphate) from glycolysis is used by the cytosolic enzyme glycerol-3-phosphate dehydrogenase [NAD(+)] to synthesize sn-glycerol 3-phosphate. Second, the mitochondrial outer membrane enzyme glycerol-3-phosphate acyltransferase esterifies an acyl-group to the sn-1 position of sn-glycerol 3-phosphate to form 1-acyl-sn-glycerol 3-phosphate (lysophosphatidic acid or LPA). The next three steps are localized to the endoplasmic reticulum membrane. The enzyme 1-acyl-sn-glycerol-3-phosphate acyltransferase converts LPA into phosphatidic acid (1,2-diacyl-sn-glycerol 3-phosphate) by esterifying an acyl-group to the sn-2 position of the glycerol backbone. Next, magnesium-dependent phosphatidate phosphatase catalyzes the conversion of phosphatidic acid into diacylglycerol. Last, the enzyme diacylglycerol O-acyltransferase synthesizes triacylglycerol from diacylglycerol and a fatty acyl-CoA.

Proteins
Glycerol-3-phosphate dehydrogenase [NAD(+)], cytoplasmic (GPD1, Q5EA88)

Metabolites
Coenzyme A; Decanoyl-CoA; DG(10:0/12:0/0:0); Dihydroxyacetone phosphate; Glycerol 3-phosphate; Hydrogen Ion; Lauroyl-CoA; LysoPA(10:0/0:0); NAD; NADH; Octanoyl-CoA; PA(10:0/12:0); Phosphate; TG(10:0/12:0/8:0); Water

Reactions among these elements
1. Dihydroxyacetone phosphate + NADH => Glycerol 3-phosphate + NAD; catalyst: Glycerol-3-phosphate dehydrogenase [NAD(+)], cytoplasmic (GPD1)
2. Decanoyl-CoA + Glycerol 3-phosphate => Coenzyme A + LysoPA(10:0/0:0); catalyst: Glycerol-3-phosphate acyltransferase (GNPAT), glycerol-3-phosphate acyltransferase
3. LysoPA(10:0/0:0) + Lauroyl-CoA => Coenzyme A + PA(10:0/12:0); catalyst: 1-Acyl-sn-glycerol-3-phosphate acyltransferase (AGPAT1)
4. PA(10:0/12:0) + Water => DG(10:0/12:0/0:0) + Phosphate; catalyst: Phosphatidate phosphatase
5. DG(10:0/12:0/0:0) + Octanoyl-CoA => TG(10:0/12:0/8:0) + Coenzyme A; catalyst: Diacylglycerol O-acyltransferase

References
PMID 16305752, PMID 16276094, PMID 11860120, PMID 19393038, PMID 11827942, PMID 12077321